Pathway: Metabolic pathways - Paenibacillus psychroresistens (part 3 of 7)
KEGG pathway ppsc01100
Organism: Paenibacillus psychroresistens (Prokaryotes > Bacteria > Bacilli > Paenibacillus)
Projected from a reference pathway through KEGG orthologs, so not all of it need apply to this organism.

[Glycine cleavage system (module M00621, complete in this genome)]
Step 4: From the substrate of step 2: Glycine + Tetrahydrofolate <=> Ammonia + 5,10-Methylenetetrahydrofolate. Glycine + Tetrahydrofolate + NAD+ <=> 5,10-Methylenetetrahydrofolate + Ammonia + CO2 + NADH + H+ (R01221, EC 1.4.1.27). Catalysed by glycine cleavage system P protein (glycine dehydrogenase) subunit 1: EHS13_25410; glycine cleavage system P protein (glycine dehydrogenase) subunit 2: EHS13_25415; dihydrolipoyl dehydrogenase: lpdA; glycine cleavage system T protein (aminomethyltransferase): gcvT; glycine cleavage system H protein: gcvH (EHS13_25400).

[Galactose degradation, Leloir pathway, galactose => alpha-D-glucose-1P (module M00632, complete in this genome)]
Step 1: D-Galactose <=> alpha-D-Galactose (R10619, EC 5.1.3.3). Catalysed by aldose 1-epimerase: EHS13_15125, EHS13_30425.
Step 2: alpha-D-Galactose <=> alpha-D-Galactose 1-phosphate. ATP + alpha-D-Galactose <=> ADP + alpha-D-Galactose 1-phosphate (R01092, EC 2.7.1.6). Catalysed by galactokinase: EHS13_22415.
Step 3: alpha-D-Galactose 1-phosphate + UDP-glucose <=> UDP-alpha-D-galactose + D-Glucose 1-phosphate. UDP-glucose + alpha-D-Galactose 1-phosphate <=> D-Glucose 1-phosphate + UDP-alpha-D-galactose (R00955, EC 2.7.7.12). Catalysed by UDPglucose--hexose-1-phosphate uridylyltransferase: EHS13_22405.
Step 4: UDP-alpha-D-galactose <=> UDP-glucose. UDP-glucose <=> UDP-alpha-D-galactose (R00291, EC 5.1.3.2). Catalysed by UDP-glucose 4-epimerase: EHS13_00620, EHS13_08495, EHS13_21720, galE (EHS13_22410).

[Leucine biosynthesis, 2-oxoisovalerate => 2-oxoisocaproate (module M00432, complete in this genome)]
Step 1: 3-Methyl-2-oxobutanoic acid + Acetyl-CoA <=> alpha-Isopropylmalate. alpha-Isopropylmalate + CoA <=> Acetyl-CoA + 3-Methyl-2-oxobutanoic acid + H2O (R01213, EC 2.3.3.13). Catalysed by 2-isopropylmalate synthase: EHS13_22345, EHS13_26145, EHS13_28290.
Step 2: alpha-Isopropylmalate => (2R,3S)-3-Isopropylmalate. alpha-Isopropylmalate <=> 2-Isopropylmaleate + H2O (R03968, EC 4.2.1.33). Catalysed by 3-isopropylmalate/(R)-2-methylmalate dehydratase large subunit: leuC (EHS13_18980); 3-isopropylmalate/(R)-2-methylmalate dehydratase small subunit: leuD (EHS13_18975). Then: (2R,3S)-3-Isopropylmalate <=> 2-Isopropylmaleate + H2O (R04001, EC 4.2.1.33). Catalysed by 3-isopropylmalate/(R)-2-methylmalate dehydratase large subunit: leuC; 3-isopropylmalate/(R)-2-methylmalate dehydratase small subunit: leuD.
Step 3: (2R,3S)-3-Isopropylmalate <=> 4-Methyl-2-oxopentanoate. (2R,3S)-3-Isopropylmalate + NAD+ <=> (2S)-2-Isopropyl-3-oxosuccinate + NADH + H+ (R04426, EC 1.1.1.85). Catalysed by 3-isopropylmalate dehydrogenase: leuB (EHS13_26130). Then: 4-Methyl-2-oxopentanoate + CO2 <=> (2S)-2-Isopropyl-3-oxosuccinate (R01652). Non-enzymatic.

[Fatty acid biosynthesis, initiation (module M00082, complete in this genome)]
Step 1: Acetyl-CoA <=> Malonyl-CoA. ATP + Acetyl-CoA + HCO3- <=> ADP + Orthophosphate + Malonyl-CoA (R00742, EC 6.4.1.2). Catalysed by acetyl-CoA carboxylase, biotin carboxylase subunit: accC (EHS13_20545); acetyl-CoA carboxylase carboxyl transferase subunit alpha: accA (EHS13_24390); acetyl-CoA carboxylase carboxyl transferase subunit beta: EHS13_24395; acetyl-CoA carboxylase biotin carboxyl carrier protein: accB (EHS13_20550).
Step 2: Malonyl-CoA <=> Malonyl-[acyl-carrier protein]. Malonyl-CoA + Acyl-carrier protein <=> CoA + Malonyl-[acyl-carrier protein] (R01626, EC 2.3.1.39). Catalysed by [acyl-carrier-protein] S-malonyltransferase: fabD (EHS13_15170), fabD (EHS13_15550).
Step 3: From the substrate of step 1: Acetyl-CoA <=> Acetyl-[acyl-carrier protein]. Reaction R01624. No gene is listed for this step.
Step 4: Acetyl-[acyl-carrier protein] + Malonyl-[acyl-carrier protein] <=> Acetoacetyl-[acp]. Reaction R04355 (fabF), as in step 1 of module M00083.
  Alternative to steps 3-4: Acetyl-CoA + Malonyl-[acyl-carrier protein] <=> Acetoacetyl-[acp]. Acetyl-CoA + Malonyl-[acyl-carrier protein] <=> Acetoacetyl-[acp] + CoA + CO2 (R10707, EC 2.3.1.180). Catalysed by 3-oxoacyl-[acyl-carrier-protein] synthase III: EHS13_15545, EHS13_16940, EHS13_25255, EHS13_28140, EHS13_28150, EHS13_34670.

[dTDP-L-Rha biosynthesis, Glc-1P => dTDP-L-Rha (module M00793, complete in this genome)]
Step 1: D-Glucose 1-phosphate <=> dTDP-glucose. dTTP + D-Glucose 1-phosphate <=> Diphosphate + dTDP-glucose (R02328, EC 2.7.7.24). Catalysed by glucose-1-phosphate thymidylyltransferase: EHS13_28120.
Step 2: dTDP-glucose <=> dTDP-4-oxo-6-deoxy-D-glucose. dTDP-glucose <=> dTDP-4-oxo-6-deoxy-D-glucose + H2O (R06513, EC 4.2.1.46). Catalysed by dTDP-glucose 4,6-dehydratase: rfbB (EHS13_28100).
Step 3: dTDP-4-oxo-6-deoxy-D-glucose <=> dTDP-4-dehydro-beta-L-rhamnose (R06514, EC 5.1.3.13). Catalysed by dTDP-4-dehydrorhamnose 3,5-epimerase: rfbC (EHS13_08795), rfbC (EHS13_28115).
Step 4: dTDP-4-dehydro-beta-L-rhamnose <=> dTDP-L-rhamnose. dTDP-L-rhamnose + NADP+ <=> dTDP-4-dehydro-beta-L-rhamnose + NADPH + H+ (R02777, EC 1.1.1.133). Catalysed by dTDP-4-dehydrorhamnose reductase: EHS13_00605, EHS13_17300, rfbD (EHS13_28095).

[Glycogen biosynthesis, glucose-1P => glycogen/starch (module M00854, complete in this genome)]
Step 1: D-Glucose 1-phosphate <=> UDP-glucose. UTP + D-Glucose 1-phosphate <=> Diphosphate + UDP-glucose (R00289, EC 2.7.7.9). Catalysed by UTP--glucose-1-phosphate uridylyltransferase: galU (EHS13_05575), galU (EHS13_08550), EHS13_10745, galU (EHS13_19710), galU (EHS13_21250).
Step 2: UDP-glucose <=> Amylose. Reaction R00292. No gene is listed for this step.
Step 3: From the substrate of step 1: D-Glucose 1-phosphate <=> ADP-glucose. ATP + D-Glucose 1-phosphate <=> Diphosphate + ADP-glucose (R00948, EC 2.7.7.27). Catalysed by glucose-1-phosphate adenylyltransferase: EHS13_07715, EHS13_12500, glgD (EHS13_12505), glgD (EHS13_18840), EHS13_18845.
Step 4: ADP-glucose <=> Amylose. ADP-glucose + Amylose <=> ADP + Amylose (R02421, EC 2.4.1.21). Catalysed by starch synthase: glgA (EHS13_18835).
Step 5: Amylose <=> Starch (R02110, EC 2.4.1.18). Catalysed by 1,4-alpha-glucan branching enzyme: glgB (EHS13_18850).

[GDP-DDmanHep biosynthesis, sedoheptulose-7P => GDP-DDmanHep (module M01028, complete in this genome)]
Step 1: Sedoheptulose 7-phosphate <=> D-glycero-alpha-D-manno-Heptose 7-phosphate (R09769, EC 5.3.1.28). Catalysed by D-sedoheptulose 7-phosphate isomerase: EHS13_09985, EHS13_10160, EHS13_28195.
Step 2: D-glycero-alpha-D-manno-Heptose 7-phosphate <=> D-glycero-alpha-D-manno-Heptose 1,7-bisphosphate. D-glycero-alpha-D-manno-Heptose 7-phosphate + ATP <=> D-glycero-alpha-D-manno-Heptose 1,7-bisphosphate + ADP (R09770, EC 2.7.1.168). Catalysed by D-glycero-alpha-D-manno-heptose-7-phosphate kinase: EHS13_28200.
Step 3: D-glycero-alpha-D-manno-Heptose 1,7-bisphosphate <=> D-glycero-alpha-D-manno-Heptose 1-phosphate. D-glycero-alpha-D-manno-Heptose 1,7-bisphosphate + H2O <=> D-glycero-alpha-D-manno-Heptose 1-phosphate + Orthophosphate (R09771, EC 3.1.3.83). Catalysed by D-glycero-D-manno-heptose 1,7-bisphosphate phosphatase: EHS13_07970, EHS13_15360, EHS13_28185.
Step 4: D-glycero-alpha-D-manno-Heptose 1-phosphate <=> GDP-D-glycero-alpha-D-manno-heptose. D-glycero-alpha-D-manno-Heptose 1-phosphate + GTP <=> GDP-D-glycero-alpha-D-manno-heptose + Diphosphate (R09772, EC 2.7.7.71). Catalysed by D-glycero-alpha-D-manno-heptose 1-phosphate guanylyltransferase: EHS13_28190.

[Serine biosynthesis, glycerate-3P => serine (module M00020, complete in this genome)]
Step 1: 3-Phospho-D-glycerate <=> 3-Phosphonooxypyruvate. 3-Phospho-D-glycerate + NAD+ <=> 3-Phosphonooxypyruvate + NADH + H+ (R01513, EC 1.1.1.95). Catalysed by D-3-phosphoglycerate dehydrogenase / 2-oxoglutarate reductase: EHS13_03910, EHS13_04890, EHS13_19520, EHS13_35365.
Step 2: 3-Phosphonooxypyruvate <=> O-Phospho-L-serine. O-Phospho-L-serine + 2-Oxoglutarate <=> 3-Phosphonooxypyruvate + L-Glutamate (R04173, EC 2.6.1.52). Catalysed by phosphoserine aminotransferase: serC (EHS13_10415), serC (EHS13_18555).
Step 3: O-Phospho-L-serine <=> L-Serine. O-Phospho-L-serine + H2O <=> L-Serine + Orthophosphate (R00582, EC 3.1.3.3). Catalysed by phosphoserine phosphatase: EHS13_18360.

[Proline biosynthesis, glutamate => proline (module M00015, complete in this genome)]
Step 1: L-Glutamate <=> L-Glutamyl 5-phosphate. ATP + L-Glutamate <=> ADP + L-Glutamyl 5-phosphate (R00239, EC 2.7.2.11). Catalysed by glutamate 5-kinase: EHS13_19020.
Step 2: L-Glutamyl 5-phosphate <=> L-Glutamate 5-semialdehyde. L-Glutamate 5-semialdehyde + Orthophosphate + NADP+ <=> L-Glutamyl 5-phosphate + NADPH + H+ (R03313, EC 1.2.1.41). Catalysed by glutamate-5-semialdehyde dehydrogenase: EHS13_19025.
Step 3: L-Glutamate 5-semialdehyde <=> (S)-1-Pyrroline-5-carboxylate. L-Glutamate 5-semialdehyde <=> (S)-1-Pyrroline-5-carboxylate + H2O (R03314). Non-enzymatic.
Step 4: (S)-1-Pyrroline-5-carboxylate <=> L-Proline. L-Proline + NADP+ <=> (S)-1-Pyrroline-5-carboxylate + NADPH + H+ (R01251, EC 1.5.1.2). Catalysed by pyrroline-5-carboxylate reductase: proC (EHS13_19030).

[Assimilatory nitrate reduction, nitrate => ammonia (module M00531, complete in this genome)]
Step 1: Nitrate <=> Nitrite. Nitrite + Acceptor + H2O <=> Nitrate + Reduced acceptor (R00798, EC 1.7.99.-). Catalysed by assimilatory nitrate reductase catalytic subunit: EHS13_11180.
Step 2: Nitrite <=> Ammonia. Ammonia + 3 NAD+ + 2 H2O <=> Nitrite + 3 NADH + 3 H+ (R00787, EC 1.7.1.15, 1.7.1.4). Catalysed by nitrite reductase (NADH) large subunit: EHS13_33240; nitrite reductase (NADH) small subunit: nirD (EHS13_33235). Alternatively: Ammonia + 3 NADP+ + 2 H2O <=> Nitrite + 3 NADPH + 3 H+ (R00789, EC 1.7.1.4). Catalysed by nitrite reductase [NAD(P)H] small subunit: nirD; nitrite reductase [NAD(P)H] large subunit: EHS13_33240.

[Pyruvate oxidation, pyruvate => acetyl-CoA (module M00307, complete in this genome)]
Step 1: Pyruvate + Thiamin diphosphate => 2-(alpha-Hydroxyethyl)thiamine diphosphate. Pyruvate + Thiamin diphosphate <=> 2-(alpha-Hydroxyethyl)thiamine diphosphate + CO2 (R00014, EC 1.2.4.1, 2.2.1.6). Catalysed by pyruvate dehydrogenase E1 component subunit alpha: pdhA (EHS13_14455); pyruvate dehydrogenase E1 component subunit beta: EHS13_14460; acetolactate synthase I/II/III large subunit: EHS13_17420, ilvB; acetolactate synthase I/III small subunit: ilvN.
Step 2: 2-(alpha-Hydroxyethyl)thiamine diphosphate + Enzyme N6-(lipoyl)lysine <=> [Dihydrolipoyllysine-residue acetyltransferase] S-acetyldihydrolipoyllysine + Thiamin diphosphate (R03270, EC 1.2.4.1). Catalysed by pyruvate dehydrogenase E1 component subunit alpha: pdhA; pyruvate dehydrogenase E1 component subunit beta: EHS13_14460.
Step 3: [Dihydrolipoyllysine-residue acetyltransferase] S-acetyldihydrolipoyllysine => Acetyl-CoA + Enzyme N6-(dihydrolipoyl)lysine. Acetyl-CoA + Enzyme N6-(dihydrolipoyl)lysine <=> CoA + [Dihydrolipoyllysine-residue acetyltransferase] S-acetyldihydrolipoyllysine (R02569, EC 2.3.1.12). Catalysed by pyruvate dehydrogenase E2 component (dihydrolipoyllysine-residue acetyltransferase): EHS13_04940, EHS13_14465.
  Alternative to steps 1-3: Pyruvate <=> Acetyl-CoA. Pyruvate + CoA + NAD+ <=> Acetyl-CoA + CO2 + NADH + H+ (R00209, EC 1.2.1.104). Catalysed by pyruvate dehydrogenase E1 component subunit alpha: pdhA; pyruvate dehydrogenase E1 component subunit beta: EHS13_14460; dihydrolipoyl dehydrogenase: lpdA; pyruvate dehydrogenase E2 component (dihydrolipoyllysine-residue acetyltransferase): EHS13_04940, EHS13_14465. Alternatively: 2 Reduced ferredoxin + Acetyl-CoA + CO2 + 2 H+ <=> 2 Oxidized ferredoxin + Pyruvate + CoA (R01196, EC 1.2.7.1, 1.2.7.11). Catalysed by pyruvate ferredoxin oxidoreductase alpha subunit: EHS13_19495; pyruvate ferredoxin oxidoreductase gamma subunit: EHS13_19500; 2-oxoglutarate/2-oxoacid ferredoxin oxidoreductase subunit alpha: EHS13_16170; 2-oxoglutarate/2-oxoacid ferredoxin oxidoreductase subunit beta: EHS13_16175.
Step 4: Enzyme N6-(dihydrolipoyl)lysine <=> Enzyme N6-(lipoyl)lysine. Reaction R07618 (lpdA), as in step 6 of module M00009.

[Phosphatidylethanolamine (PE) biosynthesis, PA => PS => PE (module M00093, complete in this genome)]
Step 1: Phosphatidate <=> CDP-diacylglycerol. CTP + Phosphatidate <=> Diphosphate + CDP-diacylglycerol (R01799, EC 2.7.7.41). Catalysed by phosphatidate cytidylyltransferase: EHS13_15940.
Step 2: CDP-diacylglycerol <=> Phosphatidylserine. CDP-diacylglycerol + L-Serine <=> CMP + Phosphatidylserine (R01800, EC 2.7.8.8). Catalysed by CDP-diacylglycerol---serine O-phosphatidyltransferase: pssA (EHS13_00990).
Step 3: Phosphatidylserine <=> Phosphatidylethanolamine. Phosphatidylserine <=> Phosphatidylethanolamine + CO2 (R02055, EC 4.1.1.65). Catalysed by phosphatidylserine decarboxylase: psd (EHS13_08410).

[Arginine biosynthesis, ornithine => arginine (module M00844, complete in this genome)]
Step 1: Carbamoyl phosphate + L-Ornithine <=> L-Citrulline. Carbamoyl phosphate + L-Ornithine <=> Orthophosphate + L-Citrulline (R01398, EC 2.1.3.3). Catalysed by ornithine carbamoyltransferase: argF (EHS13_00685), EHS13_10450.
Step 2: L-Citrulline + L-Aspartate <=> N-(L-Arginino)succinate. ATP + L-Citrulline + L-Aspartate <=> AMP + Diphosphate + N-(L-Arginino)succinate (R01954, EC 6.3.4.5). Catalysed by argininosuccinate synthase: EHS13_00690.
Step 3: N-(L-Arginino)succinate <=> L-Arginine + Fumarate. N-(L-Arginino)succinate <=> Fumarate + L-Arginine (R01086, EC 4.3.2.1). Catalysed by argininosuccinate lyase: argH (EHS13_00695).

[Lipoic acid biosynthesis, animals and bacteria, octanoyl-ACP => dihydrolipoyl-H => dihydrolipoyl-E2 (module M00883, complete in this genome)]
Step 1: Octanoyl-[acp] <=> [Glycine cleavage system H]-N6-octanoyl-L-lysine. Octanoyl-[acp] + Glycine cleavage system H <=> [Glycine cleavage system H]-N6-octanoyl-L-lysine + Acyl-carrier protein (R12428, EC 2.3.1.181). Catalysed by lipoyl(octanoyl) transferase: EHS13_22025.
Step 2: [Glycine cleavage system H]-N6-octanoyl-L-lysine <=> Dihydrolipoylprotein. [Glycine cleavage system H]-N6-octanoyl-L-lysine + [Fe-S] cluster scaffold protein carrying a [4Fe-4S]2+ cluster + 2 S-Adenosyl-L-methionine + 2 Reduced [2Fe-2S] ferredoxin + 8 H+ <=> Dihydrolipoylprotein + [Fe-S] cluster scaffold protein + 2 Hydrogen sulfide + 4 Fe2+ + 2 L-Methionine + 2 5'-Deoxyadenosine + 2 Oxidized [2Fe-2S] ferredoxin (R12424, EC 2.8.1.8). Catalysed by lipoyl synthase: lipA (EHS13_25395).
Step 3: Dihydrolipoylprotein <=> Enzyme N6-(dihydrolipoyl)lysine. Dihydrolipoylprotein + Lipoyl-carrier protein E2 <=> Glycine cleavage system H + Enzyme N6-(dihydrolipoyl)lysine (R12432, EC 2.3.1.204). Catalysed by lipoyl-[GcvH]:protein N-lipoyltransferase: EHS13_14445.

[Cysteine biosynthesis, serine => cysteine (module M00021, complete in this genome)]
Step 1: L-Serine <=> O-Acetyl-L-serine. L-Serine + Acetyl-CoA <=> O-Acetyl-L-serine + CoA (R00586, EC 2.3.1.30). Catalysed by serine O-acetyltransferase: cysE (EHS13_01015), EHS13_05340, EHS13_25515.
Step 2: O-Acetyl-L-serine + Hydrogen sulfide <=> L-Cysteine. O-Acetyl-L-serine + Hydrogen sulfide <=> L-Cysteine + Acetate (R00897, EC 2.5.1.47). Catalysed by cysteine synthase: cysK (EHS13_01635), cysK (EHS13_09300), cysK (EHS13_25275), cysK (EHS13_25530).

[Phosphate acetyltransferase-acetate kinase pathway, acetyl-CoA => acetate (module M00579, complete in this genome)]
Step 1: Acetyl-CoA <=> Acetyl phosphate. Acetyl-CoA + Orthophosphate <=> CoA + Acetyl phosphate (R00230, EC 2.3.1.8). Catalysed by putative phosphotransacetylase: pduL (EHS13_16180).
Step 2: Acetyl phosphate <=> Acetate. ATP + Acetate <=> ADP + Acetyl phosphate (R00315, EC 2.7.2.1). Catalysed by acetate kinase: EHS13_19055.

[GDP-L-Fuc biosynthesis, GDP-Man => GDP-L-Fuc (module M01016, complete in this genome)]
Step 1: GDP-mannose <=> GDP-4-dehydro-6-deoxy-D-mannose. GDP-mannose <=> GDP-4-dehydro-6-deoxy-D-mannose + H2O (R00888, EC 4.2.1.47). Catalysed by GDPmannose 4,6-dehydratase: gmd (EHS13_05235).
Step 2: GDP-4-dehydro-6-deoxy-D-mannose <=> GDP-L-fucose. GDP-L-fucose + NADP+ <=> GDP-4-dehydro-6-deoxy-D-mannose + NADPH + H+ (R05692, EC 1.1.1.271). Catalysed by GDP-L-fucose synthase: EHS13_05230.

[UDP-GlcA/GalA biosynthesis, UDP-Glc => UDP-GlcA => UDP-GalA (module M00999, complete in this genome)]
Step 1: UDP-glucose <=> UDP-glucuronate. UDP-glucose + H2O + 2 NAD+ <=> UDP-glucuronate + 2 NADH + 2 H+ (R00286, EC 1.1.1.22). Catalysed by UDPglucose 6-dehydrogenase: EHS13_03535, EHS13_08510, EHS13_12175, EHS13_21195, EHS13_28760.
Step 2: UDP-glucuronate <=> UDP-D-galacturonate (R01385, EC 5.1.3.6). Catalysed by UDP-glucuronate 4-epimerase: EHS13_03540.

[Reductive citrate cycle (Arnon-Buchanan cycle) (module M00173, partly present)]
Step 1: Acetyl-CoA <=> Pyruvate. Reaction R01196 (EHS13_19495, EHS13_19500, EHS13_16170, EHS13_16175), as in the alternative to steps 1-3 of module M00307.
Step 2: Pyruvate <=> Phosphoenolpyruvate. ATP + Pyruvate + H2O <=> AMP + Phosphoenolpyruvate + Orthophosphate (R00199, EC 2.7.9.2). Catalysed by pyruvate, water dikinase: EHS13_32035. Alternatively: ATP + Pyruvate + Orthophosphate <=> AMP + Phosphoenolpyruvate + Diphosphate (R00206, EC 2.7.9.1). Catalysed by pyruvate, orthophosphate dikinase: EHS13_03125.
Step 3: Phosphoenolpyruvate <=> Oxaloacetate. Orthophosphate + Oxaloacetate <=> H2O + Phosphoenolpyruvate + CO2 (R00345, EC 4.1.1.31). Catalysed by phosphoenolpyruvate carboxylase: EHS13_32210.
Step 4: Oxaloacetate <=> (S)-Malate. Reaction R00342 (mdh), as in step 10 of module M00009.
Step 5: (S)-Malate <=> Fumarate. Reaction R01082 (EHS13_24305, fumC), as in step 9 of module M00009.
Step 6: Fumarate <=> Succinate. Reaction R02164 (sdhA, sdhB, EHS13_08140, EHS13_14875), as in step 8 of module M00009.
Step 7: Succinate <=> Succinyl-CoA. Reaction R00405 (sucD, EHS13_15690), as in step 7 of module M00009.
Step 8: Succinyl-CoA <=> 2-Oxoglutarate. Reaction R01197 (EHS13_16170, EHS13_16175), as in the alternative to steps 4-5 of module M00009.
Step 9: 2-Oxoglutarate <=> Isocitrate. Reaction R00267 (EHS13_24355), as in step 3 of module M00009.
Step 10: Isocitrate <=> cis-Aconitate. Reaction R01900 (acnA), as in step 2 of module M00009.
Step 11: cis-Aconitate <=> Citrate. Reaction R01325 (acnA), as in step 2 of module M00009.
Step 12: Citrate <=> (3S)-Citryl-CoA. Reaction R01322. No gene is listed for this step.
Step 13: (3S)-Citryl-CoA <=> Oxaloacetate + Acetyl-CoA. Reaction R00354. No gene is listed for this step.

[Reductive pentose phosphate cycle (Calvin cycle) (module M00165, partly present)]
Step 1: CO2 + D-Ribulose 1,5-bisphosphate <=> 3-Phospho-D-glycerate. Reaction R00024. No gene is listed for this step.
Step 2: 3-Phospho-D-glycerate <=> 3-Phospho-D-glyceroyl phosphate. Reaction R01512 (EHS13_02050), as in step 7 of module M00001.
Step 3: 3-Phospho-D-glyceroyl phosphate <=> D-Glyceraldehyde 3-phosphate. Reaction R01061 (gap, EHS13_11185), as in step 6 of module M00001.
Step 4: D-Glyceraldehyde 3-phosphate <=> Glycerone phosphate. Reaction R01015 (EHS13_02055), as in step 5 of module M00001.
Step 5: D-Glyceraldehyde 3-phosphate + Glycerone phosphate <=> D-Fructose 1,6-bisphosphate. Reaction R01068 (EHS13_22950, fba, EHS13_29665, EHS13_06635), as in step 4 of module M00001.
Step 6: D-Fructose 1,6-bisphosphate <=> D-Fructose 6-phosphate. D-Fructose 1,6-bisphosphate + H2O <=> D-Fructose 6-phosphate + Orthophosphate (R00762, EC 3.1.3.11). Catalysed by fructose-1,6-bisphosphatase II: glpX (EHS13_21450), glpX (EHS13_26890).
Step 7: D-Fructose 6-phosphate + D-Glyceraldehyde 3-phosphate <=> D-Erythrose 4-phosphate + D-Xylulose 5-phosphate. Reaction R01067 (tkt, EHS13_28050, EHS13_28055), as in step 8 of module M00004.
Step 8: D-Erythrose 4-phosphate + Glycerone phosphate <=> Sedoheptulose 1,7-bisphosphate. Sedoheptulose 1,7-bisphosphate <=> Glycerone phosphate + D-Erythrose 4-phosphate (R01829, EC 4.1.2.13). Catalysed by fructose-bisphosphate aldolase, class I: EHS13_22950; fructose-bisphosphate aldolase, class II: fba, EHS13_29665; fructose-bisphosphate aldolase, class I: EHS13_06635.
Step 9: From the product of step 7: D-Erythrose 4-phosphate + D-Fructose 6-phosphate <=> Sedoheptulose 7-phosphate + D-Glyceraldehyde 3-phosphate. Reaction R08575 (fsa), as in step 7 of module M00004.
Step 10: From the product of step 8: Sedoheptulose 1,7-bisphosphate <=> Sedoheptulose 7-phosphate. Reaction R01845. No gene is listed for this step.
Step 11: Sedoheptulose 7-phosphate + D-Glyceraldehyde 3-phosphate <=> D-Ribose 5-phosphate + D-Xylulose 5-phosphate. Reaction R01641 (tkt, EHS13_28050, EHS13_28055), as in step 6 of module M00004.
Step 12: D-Ribose 5-phosphate <=> D-Ribulose 5-phosphate. Reaction R01056 (rpiA, rpiB), as in step 5 of module M00004.
Step 13: From the product of step 11: D-Xylulose 5-phosphate <=> D-Ribulose 5-phosphate. Reaction R01529 (EHS13_19620), as in step 4 of module M00004.
Step 14: D-Ribulose 5-phosphate <=> D-Ribulose 1,5-bisphosphate. Reaction R01523. No gene is listed for this step.

[Heme biosynthesis, plants and bacteria, glutamate => heme (module M00121, partly present)]
Step 1: L-Glutamate <=> L-Glutamyl-tRNA(Glu). tRNA(Glu) + L-Glutamate + ATP <=> L-Glutamyl-tRNA(Glu) + Diphosphate + AMP (R05578, EC 6.1.1.24). Catalysed by nondiscriminating glutamyl-tRNA synthetase: EHS13_01010.
Step 2: L-Glutamyl-tRNA(Glu) <=> (S)-4-Amino-5-oxopentanoate. Reaction R04109 (EHS13_10950), as in step 1 of module M00926.
Step 3: (S)-4-Amino-5-oxopentanoate <=> 5-Aminolevulinate. Reaction R02272 (hemL, EHS13_12085, EHS13_12145, EHS13_28580), as in step 2 of module M00926.
Step 4: 5-Aminolevulinate <=> Porphobilinogen. Reaction R00036 (hemB), as in step 3 of module M00926.
Step 5: Porphobilinogen <=> Hydroxymethylbilane. Reaction R00084 (EHS13_10965), as in step 4 of module M00926.
Step 6: Hydroxymethylbilane <=> Uroporphyrinogen III. Reaction R03165 (EHS13_33230, cobA), as in step 5 of module M00926.
Step 7: Uroporphyrinogen III <=> Coproporphyrinogen III. Reaction R03197 (hemE), as in step 6 of module M00926.
Step 8: Coproporphyrinogen III <=> Protoporphyrinogen IX. Reaction R03220 or R06895. No gene is listed for this step.
Step 9: Protoporphyrinogen IX <=> Protoporphyrin. Protoporphyrinogen IX + 3 Oxygen <=> Protoporphyrin + 3 Hydrogen peroxide (R03222, EC 1.3.3.4). Catalysed by protoporphyrinogen/coproporphyrinogen III oxidase: hemY.
Step 10: Protoporphyrin <=> Heme. Protoporphyrin + Fe2+ <=> Heme + 2 H+ (R00310, EC 4.98.1.1). Catalysed by protoporphyrin/coproporphyrin ferrochelatase: EHS13_11020.

[C5 isoprenoid biosynthesis, non-mevalonate pathway (module M00096, partly present)]
Step 1: D-Glyceraldehyde 3-phosphate + Pyruvate <=> 1-Deoxy-D-xylulose 5-phosphate. Pyruvate + D-Glyceraldehyde 3-phosphate <=> 1-Deoxy-D-xylulose 5-phosphate + CO2 (R05636, EC 2.2.1.7). Catalysed by 1-deoxy-D-xylulose-5-phosphate synthase: EHS13_20495.
Step 2: 1-Deoxy-D-xylulose 5-phosphate <=> 2-C-Methyl-D-erythritol 4-phosphate. 2-C-Methyl-D-erythritol 4-phosphate + NADP+ <=> 1-Deoxy-D-xylulose 5-phosphate + NADPH + H+ (R05688, EC 1.1.1.267). Catalysed by 1-deoxy-D-xylulose-5-phosphate reductoisomerase: EHS13_15945.
Step 3: 2-C-Methyl-D-erythritol 4-phosphate <=> 4-(Cytidine 5'-diphospho)-2-C-methyl-D-erythritol. 2-C-Methyl-D-erythritol 4-phosphate + CTP <=> 4-(Cytidine 5'-diphospho)-2-C-methyl-D-erythritol + Diphosphate (R05633, EC 2.7.7.60). Catalysed by 2-C-methyl-D-erythritol 4-phosphate cytidylyltransferase: ispD (EHS13_01000).
Step 4: 4-(Cytidine 5'-diphospho)-2-C-methyl-D-erythritol <=> 2-Phospho-4-(cytidine 5'-diphospho)-2-C-methyl-D-erythritol. 4-(Cytidine 5'-diphospho)-2-C-methyl-D-erythritol + ATP <=> 2-Phospho-4-(cytidine 5'-diphospho)-2-C-methyl-D-erythritol + ADP (R05634, EC 2.7.1.148). Catalysed by 4-diphosphocytidyl-2-C-methyl-D-erythritol kinase: EHS13_01465.
Step 5: 2-Phospho-4-(cytidine 5'-diphospho)-2-C-methyl-D-erythritol <=> 2-C-Methyl-D-erythritol 2,4-cyclodiphosphate. 2-Phospho-4-(cytidine 5'-diphospho)-2-C-methyl-D-erythritol <=> 2-C-Methyl-D-erythritol 2,4-cyclodiphosphate + CMP (R05637, EC 4.6.1.12). Catalysed by 2-C-methyl-D-erythritol 2,4-cyclodiphosphate synthase: EHS13_01005.
Step 6: 2-C-Methyl-D-erythritol 2,4-cyclodiphosphate <=> 1-Hydroxy-2-methyl-2-butenyl 4-diphosphate. 2-C-Methyl-D-erythritol 2,4-cyclodiphosphate + 2 Reduced ferredoxin <=> 1-Hydroxy-2-methyl-2-butenyl 4-diphosphate + H2O + 2 Oxidized ferredoxin (R08689, EC 1.17.7.1). Catalysed by (E)-4-hydroxy-3-methylbut-2-enyl-diphosphate synthase: EHS13_10900. Alternatively: 1-Hydroxy-2-methyl-2-butenyl 4-diphosphate + H2O + Oxidized flavodoxin <=> 2-C-Methyl-D-erythritol 2,4-cyclodiphosphate + Reduced flavodoxin (R10859, EC 1.17.7.3). Catalysed by (E)-4-hydroxy-3-methylbut-2-enyl-diphosphate synthase: EHS13_10900.
Step 7: 1-Hydroxy-2-methyl-2-butenyl 4-diphosphate <=> Isopentenyl diphosphate. 1-Hydroxy-2-methyl-2-butenyl 4-diphosphate + 2 Reduced ferredoxin + 2 H+ <=> Isopentenyl diphosphate + 2 Oxidized ferredoxin + H2O (R05884, EC 1.17.7.4). Catalysed by 4-hydroxy-3-methylbut-2-en-1-yl diphosphate reductase: EHS13_10345.
Step 8: Isopentenyl diphosphate <=> Dimethylallyl diphosphate. Reaction R01123. No gene is listed for this step.

[Pimeloyl-ACP biosynthesis, BioC-BioH pathway, malonyl-ACP => pimeloyl-ACP (module M00572, partly present)]
Step 1: Malonyl-[acyl-carrier protein] <=> Malonyl-[acp] methyl ester. S-Adenosyl-L-methionine + Malonyl-[acyl-carrier protein] <=> S-Adenosyl-L-homocysteine + Malonyl-[acp] methyl ester (R09543, EC 2.1.1.197). Catalysed by malonyl-CoA O-methyltransferase: bioC (EHS13_28650).
Step 2: Malonyl-[acp] methyl ester <=> 3-Ketoglutaryl-[acp] methyl ester. Malonyl-[acp] methyl ester + Malonyl-[acyl-carrier protein] <=> 3-Ketoglutaryl-[acp] methyl ester + CO2 + Acyl-carrier protein (R10115, EC 2.3.1.179). Catalysed by 3-oxoacyl-[acyl-carrier-protein] synthase II: fabF.
Step 3: 3-Ketoglutaryl-[acp] methyl ester <=> 3-Hydroxyglutaryl-[acp] methyl ester. 3-Ketoglutaryl-[acp] methyl ester + NADPH + H+ <=> 3-Hydroxyglutaryl-[acp] methyl ester + NADP+ (R10116, EC 1.1.1.100). Catalysed by 3-oxoacyl-[acyl-carrier protein] reductase: EHS13_03005, EHS13_04835, EHS13_04885, EHS13_05135, EHS13_06470, EHS13_08730, fabG, EHS13_16095, EHS13_18500, EHS13_21385, EHS13_27055, EHS13_32165, EHS13_35900.
Step 4: 3-Hydroxyglutaryl-[acp] methyl ester <=> Enoylglutaryl-[acp] methyl ester. 3-Hydroxyglutaryl-[acp] methyl ester <=> Enoylglutaryl-[acp] methyl ester + H2O (R10117, EC 4.2.1.59). Catalysed by 3-hydroxyacyl-[acyl-carrier-protein] dehydratase: fabZ, EHS13_11445.
Step 5: Enoylglutaryl-[acp] methyl ester <=> Glutaryl-[acp] methyl ester. Reaction R10118. No gene is listed for this step.
Step 6: Glutaryl-[acp] methyl ester <=> 3-Ketopimeloyl-[acp] methyl ester. Glutaryl-[acp] methyl ester + Malonyl-[acyl-carrier protein] <=> 3-Ketopimeloyl-[acp] methyl ester + CO2 + Acyl-carrier protein (R10119, EC 2.3.1.179). Catalysed by 3-oxoacyl-[acyl-carrier-protein] synthase II: fabF.
Step 7: 3-Ketopimeloyl-[acp] methyl ester <=> 3-Hydroxypimeloyl-[acp] methyl ester. 3-Ketopimeloyl-[acp] methyl ester + NADPH + H+ <=> 3-Hydroxypimeloyl-[acp] methyl ester + NADP+ (R10120, EC 1.1.1.100). Catalysed by 3-oxoacyl-[acyl-carrier protein] reductase: EHS13_03005, EHS13_04835, EHS13_04885, EHS13_05135, EHS13_06470, EHS13_08730, fabG, EHS13_16095, EHS13_18500, EHS13_21385, EHS13_27055, EHS13_32165, EHS13_35900.
Step 8: 3-Hydroxypimeloyl-[acp] methyl ester <=> Enoylpimeloyl-[acp] methyl ester. 3-Hydroxypimeloyl-[acp] methyl ester <=> Enoylpimeloyl-[acp] methyl ester + H2O (R10121, EC 4.2.1.59). Catalysed by 3-hydroxyacyl-[acyl-carrier-protein] dehydratase: fabZ, EHS13_11445.
Step 9: Enoylpimeloyl-[acp] methyl ester <=> Pimeloyl-[acyl-carrier protein] methyl ester. Reaction R10122. No gene is listed for this step.
Step 10: Pimeloyl-[acyl-carrier protein] methyl ester <=> Pimeloyl-[acyl-carrier protein]. Pimeloyl-[acyl-carrier protein] methyl ester + H2O <=> Pimeloyl-[acyl-carrier protein] + Methanol (R09725, EC 3.1.1.85). Catalysed by pimeloyl-[acyl-carrier protein] methyl ester esterase: EHS13_28655.

[De novo pyrimidine biosynthesis, glutamine (+ PRPP) => UMP (module M00051, partly present)]
Step 1: L-Glutamine <=> Carbamoyl phosphate. 2 ATP + L-Glutamine + HCO3- + H2O <=> 2 ADP + Orthophosphate + L-Glutamate + Carbamoyl phosphate (R00575, EC 6.3.5.5). Catalysed by carbamoyl-phosphate synthase large subunit: EHS13_13400; carbamoyl-phosphate synthase small subunit: EHS13_13395.
Step 2: Carbamoyl phosphate <=> N-Carbamoyl-L-aspartate. Carbamoyl phosphate + L-Aspartate <=> Orthophosphate + N-Carbamoyl-L-aspartate (R01397, EC 2.1.3.2). Catalysed by aspartate carbamoyltransferase catalytic subunit: EHS13_13385.
Step 3: N-Carbamoyl-L-aspartate <=> (S)-Dihydroorotate. (S)-Dihydroorotate + H2O <=> N-Carbamoyl-L-aspartate (R01993, EC 3.5.2.3). Catalysed by dihydroorotase: EHS13_13390.
Step 4: (S)-Dihydroorotate <=> Orotate. (S)-Dihydroorotate + Quinone <=> Orotate + Hydroquinone (R01868, EC 1.3.5.2). Catalysed by dihydroorotate dehydrogenase: EHS13_22305, EHS13_30275.
Step 5: Orotate + 5-Phospho-alpha-D-ribose 1-diphosphate <=> Orotidine 5'-phosphate. Orotidine 5'-phosphate + Diphosphate <=> Orotate + 5-Phospho-alpha-D-ribose 1-diphosphate (R01870, EC 2.4.2.10). Catalysed by orotate phosphoribosyltransferase: EHS13_13410, pyrE (EHS13_34135).
Step 6: Orotidine 5'-phosphate <=> UMP. Orotidine 5'-phosphate <=> UMP + CO2 (R00965, EC 4.1.1.23). Catalysed by orotidine-5'-phosphate decarboxylase: EHS13_02690, EHS13_13405.

[Methylcitrate cycle (module M00982, partly present)]
Step 1: Oxaloacetate + Propanoyl-CoA <=> 2-Methylcitrate. 2-Methylcitrate + CoA <=> Propanoyl-CoA + Oxaloacetate + H2O (R00931, EC 2.3.3.5). Catalysed by 2-methylcitrate synthase: citZ.
Step 2: 2-Methylcitrate <=> 2-Methyl-trans-aconitate. Reaction R11263. No gene is listed for this step.
Step 3: 2-Methyl-trans-aconitate <=> (Z)-But-2-ene-1,2,3-tricarboxylate. Reaction R11264. No gene is listed for this step.
Step 4: (Z)-But-2-ene-1,2,3-tricarboxylate <=> (2S,3R)-3-Hydroxybutane-1,2,3-tricarboxylate. (2S,3R)-3-Hydroxybutane-1,2,3-tricarboxylate <=> (Z)-But-2-ene-1,2,3-tricarboxylate + H2O (R04425, EC 4.2.1.99). Catalysed by aconitate hydratase A / 2-methylisocitrate dehydratase: acnA.
Step 5: (2S,3R)-3-Hydroxybutane-1,2,3-tricarboxylate <=> Succinate. Reaction R00409. No gene is listed for this step.
Step 6: Succinate <=> Fumarate. Reaction R02164 (sdhA, sdhB, EHS13_08140, EHS13_14875), as in step 8 of module M00009.
Step 7: Fumarate <=> (S)-Malate. Reaction R01082 (EHS13_24305, fumC), as in step 9 of module M00009.
Step 8: (S)-Malate <=> Oxaloacetate. Reaction R00342 (mdh), as in step 10 of module M00009. Alternatively: Reaction R00361 (EHS13_35495), as in step 10 of module M00009.

[Purine degradation, xanthine => urea (module M00546, partly present)]
Step 1: Xanthine <=> Urate. Reaction R02103 (pucD, EHS13_20775, EHS13_20765), as in step 7 of module M00958.
Step 2: Urate <=> 5-Hydroxyisourate. Urate + Oxygen + H2O <=> 5-Hydroxyisourate + Hydrogen peroxide (R02106, EC 1.7.3.3). Catalysed by urate oxidase / 2-oxo-4-hydroxy-4-carboxy-5-ureidoimidazoline decarboxylase: pucL (EHS13_20750).
Step 3: 5-Hydroxyisourate <=> 5-Hydroxy-2-oxo-4-ureido-2,5-dihydro-1H-imidazole-5-carboxylate. 5-Hydroxyisourate + H2O <=> 5-Hydroxy-2-oxo-4-ureido-2,5-dihydro-1H-imidazole-5-carboxylate (R06601, EC 3.5.2.17). Catalysed by 5-hydroxyisourate hydrolase: uraH (EHS13_20745).
Step 4: 5-Hydroxy-2-oxo-4-ureido-2,5-dihydro-1H-imidazole-5-carboxylate <=> (S)-Allantoin. 5-Hydroxy-2-oxo-4-ureido-2,5-dihydro-1H-imidazole-5-carboxylate <=> (S)-Allantoin + CO2 (R06604, EC 4.1.1.97). Catalysed by 2-oxo-4-hydroxy-4-carboxy-5-ureidoimidazoline decarboxylase: uraD (EHS13_20755); urate oxidase / 2-oxo-4-hydroxy-4-carboxy-5-ureidoimidazoline decarboxylase: pucL.
Step 5: (S)-Allantoin <=> Allantoate. (S)-Allantoin + H2O <=> Allantoate (R02425, EC 3.5.2.5). Catalysed by allantoinase: EHS13_20740.
Step 6: Allantoate <=> Urea. Reaction R02422. No gene is listed for this step.

[Menaquinone biosynthesis, futalosine pathway (module M00930, partly present)]
Step 1: Chorismate <=> 3-[(1-Carboxyvinyl)oxy]benzoate. Chorismate <=> 3-[(1-Carboxyvinyl)oxy]benzoate + H2O (R10666, EC 4.2.1.151). Catalysed by chorismate dehydratase: EHS13_19280.
Step 2: 3-[(1-Carboxyvinyl)oxy]benzoate <=> 6-Amino-6-deoxyfutalosine. S-Adenosyl-L-methionine + 3-[(1-Carboxyvinyl)oxy]benzoate + H2O <=> 6-Amino-6-deoxyfutalosine + L-Methionine + HCO3- (R10667, EC 2.5.1.120). Catalysed by aminodeoxyfutalosine synthase: mqnE (EHS13_08755).
Step 3: 6-Amino-6-deoxyfutalosine <=> Futalosine. Reaction R10695. No gene is listed for this step.
Step 4: Futalosine <=> Dehypoxanthine futalosine. Futalosine + H2O <=> Dehypoxanthine futalosine + Hypoxanthine (R08587, EC 3.2.2.26). Catalysed by futalosine hydrolase: EHS13_34510.
Step 5: Dehypoxanthine futalosine <=> Cyclic dehypoxanthine futalosine. Dehypoxanthine futalosine + S-Adenosyl-L-methionine <=> Cyclic dehypoxanthine futalosine + 5'-Deoxyadenosine + L-Methionine (R08588, EC 1.21.98.1). Catalysed by cyclic dehypoxanthinyl futalosine synthase: mqnC (EHS13_10245).
Step 6: Cyclic dehypoxanthine futalosine <=> 1,4-Dihydroxy-6-naphthoate. Cyclic dehypoxanthine futalosine <=> 1,4-Dihydroxy-6-naphthoate + Glycerone (R08589, EC 4.1.99.29). Catalysed by 5,8-dihydroxy-2-naphthoate synthase: EHS13_34515.

[Glucuronate degradation, glucuronate => pyruvate + glyceraldehyde-3P (module M00061, partly present)]
Step 1: D-Glucuronate <=> D-Fructuronate (R01482, EC 5.3.1.12). Catalysed by glucuronate isomerase: EHS13_29290.
Step 2: D-Fructuronate <=> D-Mannonate. Reaction R02454. No gene is listed for this step.
Step 3: D-Mannonate <=> 2-Dehydro-3-deoxy-D-gluconate. D-Mannonate <=> 2-Dehydro-3-deoxy-D-gluconate + H2O (R05606, EC 4.2.1.8). Catalysed by mannonate dehydratase: EHS13_06465; mannonate dehydratase: EHS13_30790, EHS13_31540.
Step 4: 2-Dehydro-3-deoxy-D-gluconate <=> 2-Dehydro-3-deoxy-6-phospho-D-gluconate. ATP + 2-Dehydro-3-deoxy-D-gluconate <=> ADP + 2-Dehydro-3-deoxy-6-phospho-D-gluconate (R01541, EC 2.7.1.45). Catalysed by 2-dehydro-3-deoxygluconokinase: EHS13_26805.
Step 5: 2-Dehydro-3-deoxy-6-phospho-D-gluconate <=> Pyruvate + D-Glyceraldehyde 3-phosphate. 2-Dehydro-3-deoxy-6-phospho-D-gluconate <=> D-Glyceraldehyde 3-phosphate + Pyruvate (R05605, EC 4.1.2.14). Catalysed by 2-dehydro-3-deoxyphosphogluconate aldolase / (4S)-4-hydroxy-2-oxoglutarate aldolase: eda (EHS13_10710), EHS13_26810.

[Galacturonate degradation, bacteria, galacturonate => pyruvate + glyceraldehyde-3P (module M00631, partly present)]
Step 1: D-Galacturonate <=> D-Tagaturonate (R01983, EC 5.3.1.12). Catalysed by glucuronate isomerase: EHS13_29290.
Step 2: D-Tagaturonate <=> D-Altronate. Reaction R02555. No gene is listed for this step.
